Pyrimidine metabolism in Capnocytophaga sputigena
Subsystem of 1019.50 (emmamglass/PATHGENN), a genome-scale metabolic model of Capnocytophaga sputigena. It holds 59 reactions and 45 genes.
The model file names no subsystems; reactions are grouped by the subsystem or pathway that their identifiers have in BiGG, VMH, KEGG or MetaCyc, so a group may be only a fragment of its pathway.
Gene identifiers with a prefix, such as capf:FOC45_08030, appear to be sequence matches in KEGG and can belong to other species.

1. CARBPSYN-RXN, EC 6.3.5.5
   H2CO3 + H2O + 2 ATP + L-Glutamine => 2 ADP + Phosphate + Carbamoylphosphate + L-Glutamate + 2 H+  (cytosol)
   Genes: capf:FOC45_08030 or capn:CBG49_13280 or haxi:HAALTHF_04080n

2. ASPCARBTRANS-RXN, EC 2.1.3.2
   L-Aspartate + Carbamoylphosphate => N-Carbamoyl-L-aspartate + Phosphate + H+  (cytosol)
   Genes: cspu:CGC55_12440

3. Dihydroorotase, EC 3.5.2.3
   H+ + N-Carbamoyl-L-aspartate <=> S-Dihydroorotate + H2O  (cytosol)
   Genes: cspu:CGC55_03255 or cspu:CGC55_06790

4. (S)-dihydroorotate:quinone oxidoreductase, EC 1.3.5.2
   S-Dihydroorotate + Chinone <=> Orotate + Quinol  (cytosol)
   Genes: cspu:CGC55_02035

5. OPRT, EC 2.4.2.10
   PPi + H+ + Orotidylic acid <=> Orotate + PRPP  (cytosol)
   Genes: cspu:CGC55_01755

6. UMP diphosphorylase, EC 2.4.2.9
   Uracil + PRPP => PPi + H+ + UMP  (cytosol)
   Genes: cspu:CGC55_08475 or cspu:CGC55_01345 or cspu:CGC55_02565

7. Rxnqt-4150, EC 3.1.3.5
   UMP + H2O => Uridine + Phosphate  (cytosol)
   Genes: ibu:IB211_02953c or mdv:C5Q96_06450 or rai:RA0C_0648 or cspu:CGC55_03850 or cspu:CGC55_02205

8. ITP:uridine 5'-phosphotransferase, EC 2.7.1.48
   ITP + Uridine <=> IDP + H+ + UMP  (cytosol)
   Genes: cspu:CGC55_13920

9. ITP:cytidine 5'-phosphotransferase, EC 2.7.1.48
   ITP + Cytidine <=> CMP + H+ + IDP  (cytosol)
   Genes: cspu:CGC55_13920

10. Ump Kinase, EC 2.7.4.14, 2.7.4.22, 2.7.4.4
   ATP + H+ + UMP <=> ADP + UDP  (cytosol)
   Genes: capn:CBG49_08240 or capn:CBG49_05075

11. dUTP:uridine 5'-phosphotransferase, EC 2.7.1.48
   Uridine + dUTP <=> dUDP + H+ + UMP  (cytosol)
   Genes: cspu:CGC55_13920

12. dGTP:uridine 5'-phosphotransferase, EC 2.7.1.48
   dGTP + Uridine <=> dGDP + H+ + UMP  (cytosol)
   Genes: cspu:CGC55_13920

13. GTP:uridine 5'-phosphotransferase, EC 2.7.1.48
   GTP + Uridine <=> GDP + H+ + UMP  (cytosol)
   Genes: cspu:CGC55_13920

14. UTP:uridine 5'-phosphotransferase, EC 2.7.1.48
   UTP + Uridine <=> UDP + H+ + UMP  (cytosol)
   Genes: cspu:CGC55_13920

15. dCTP:uridine 5'-phosphotransferase, EC 2.7.1.48
   Uridine + dCTP <=> H+ + UMP + dCDP  (cytosol)
   Genes: cspu:CGC55_13920

16. dTTP:uridine 5'-phosphotransferase, EC 2.7.1.48
   Uridine + TTP <=> H+ + UMP + dTDP  (cytosol)
   Genes: cspu:CGC55_13920

17. ATP:uridine 5'-phosphotransferase, EC 2.7.1.48
   ATP + Uridine <=> ADP + H+ + UMP  (cytosol)
   Genes: cspu:CGC55_13920 or tlt:OCC_10494

18. dATP:uridine 5'-phosphotransferase, EC 2.7.1.48
   dATP + Uridine <=> H+ + UMP + dADP  (cytosol)
   Genes: cspu:CGC55_13920

19. dATP:cytidine 5'-phosphotransferase, EC 2.7.1.48
   dATP + Cytidine <=> dADP + CMP + H+  (cytosol)
   Genes: cspu:CGC55_13920

20. dTTP:cytidine 5'-phosphotransferase, EC 2.7.1.48
   TTP + Cytidine <=> dTDP + CMP + H+  (cytosol)
   Genes: cspu:CGC55_13920

21. Dtdp Phosphotransferase, EC 2.7.4.6
   ATP + dTDP <=> ADP + TTP  (cytosol)
   Genes: capn:CBG49_02945

22. ATP:dTMP phosphotransferase, EC 2.7.4.12, 2.7.4.13, 2.7.4.9
   ATP + H+ + dTMP <=> ADP + dTDP  (cytosol)

23. Cytidylate Kinase, EC 2.7.4.14, 2.7.4.25
   ATP + H+ + dCMP <=> dCDP + ADP  (cytosol)
   Genes: capn:CBG49_05075

24. dCTP:cytidine 5'-phosphotransferase, EC 2.7.1.48
   dCTP + Cytidine <=> CMP + H+ + dCDP  (cytosol)
   Genes: cspu:CGC55_13920

25. 2'-Deoxycytidine diphosphate:oxidized-thioredoxin 2'-oxidoreductase, EC 1.17.4.1
   CDP + trdrd <=> H2O + dCDP + trdox  (cytosol)
   Genes: capn:CBG49_10245 or cspu:CGC55_10860

26. Dcdp Phosphotransferase, EC 2.7.4.6
   ATP + dCDP <=> ADP + dCTP  (cytosol)
   Genes: capn:CBG49_02945

27. Thioredoxin Reductase (Nadph), EC 1.6.4.5, 1.8.1.9
   trdox + NADPH + H+ <=> trdrd + NADP  (cytosol)
   Genes: sphz:E3D81_00260 or cspu:CGC55_01480 or cspu:CGC55_03835 or dpb:BABL1_gene_827 or git:C6V83_10585 or bug:BC1001_1598

28. 2'-Deoxyuridine 5'-diphosphate:oxidized-thioredoxin, EC 1.17.4.1
   UDP + trdrd <=> H2O + dUDP + trdox  (cytosol)
   Genes: capn:CBG49_10245 or cspu:CGC55_10860

29. dUTP:cytidine 5'-phosphotransferase, EC 2.7.1.48
   dUTP + Cytidine <=> CMP + H+ + dUDP  (cytosol)
   Genes: cspu:CGC55_13920

30. Dudp Phosphotransferase, EC 2.7.4.6
   ATP + dUDP <=> ADP + dUTP  (cytosol)
   Genes: capn:CBG49_02945

31. Dutp Pyrophosphatase, EC 3.6.1.19, 3.6.1.23
   dUTP + H2O => PPi + 2 H+ + dUMP  (cytosol)
   Genes: cspu:CGC55_01320 or hhm:BN341_17650 or cspu:CGC55_10650 or capn:CBG49_13380

32. 5'-Nucleotidase (Dump), EC 3.1.3.5
   dUMP + H2O => Deoxyuridine + Phosphate  (cytosol)
   Genes: ibu:IB211_02953c or mdv:C5Q96_06450 or rai:RA0C_0648 or cspu:CGC55_03850 or cspu:CGC55_02205

33. ATP:deoxyuridine 5'-phosphotransferase, EC 2.7.1.21
   ATP + Deoxyuridine <=> ADP + H+ + dUMP  (cytosol)
   Genes: cspu:CGC55_11410

34. 5,10-Methylenetetrahydrofolate:dUMP C-methyltransferase, EC 2.1.1.45
   5-10-Methylenetetrahydrofolate + dUMP => dTMP + Dihydrofolate  (cytosol)
   Genes: cspu:CGC55_10225

35. 5'-nucleotidase (dTMP), EC 3.1.3.35, 3.1.3.5
   dTMP + H2O => Thymidine + Phosphate  (cytosol)
   Genes: ibu:IB211_02953c or mdv:C5Q96_06450 or rai:RA0C_0648 or cspu:CGC55_03850 or cspu:CGC55_02205

36. ATP:thymidine 5'-phosphotransferase, EC 2.7.1.21
   Thymidine + ATP <=> dTMP + ADP + H+  (cytosol)
   Genes: cspu:CGC55_11410

37. Dcmp Aminohydrolase, EC 3.5.4.12
   H2O + H+ + dCMP <=> NH3 + dUMP  (cytosol)
   Genes: capn:CBG49_12250

38. deoxyuridine:orthophosphate 2-deoxy-D-ribosyltransferase, EC 2.4.2.1, 2.4.2.23, 2.4.2.3
   Phosphate + Deoxyuridine <=> Uracil + deoxyribose-1-phosphate  (cytosol)
   Genes: cspu:CGC55_14105 or cspu:CGC55_02920

39. Uridine:Phosphate Alpha-D-Ribosyltransferase, EC 2.4.2.2, 2.4.2.3
   Phosphate + Uridine <=> Uracil + Ribose 1-phosphate  (cytosol)
   Genes: cspu:CGC55_02920

40. 5,6-Dihydrouracil:NAD+ oxidoreductase, EC 1.3.1.1
   Hydrouracil + NAD <=> NADH + H+ + Uracil  (cytosol)
   Genes: hals:D7D81_09710

41. Deoxycytidine aminohydrolase, EC 3.5.4.14, 3.5.4.5
   H2O + H+ + Deoxycytidine <=> NH3 + Deoxyuridine  (cytosol)
   Genes: cspu:CGC55_00390

42. dGTP:cytidine 5'-phosphotransferase, EC 2.7.1.48
   dGTP + Cytidine <=> CMP + H+ + dGDP  (cytosol)
   Genes: cspu:CGC55_13920

43. Cytidine Deaminase, EC 3.5.4.5
   H2O + H+ + Cytidine <=> NH3 + Uridine  (cytosol)
   Genes: cspu:CGC55_00390

44. Cytidine-5'-Monophosphate Phosphohydrolase, EC 3.1.3.5, 3.1.3.91
   CMP + H2O => Cytidine + Phosphate  (cytosol)
   Genes: ibu:IB211_02953c or mdv:C5Q96_06450 or rai:RA0C_0648 or cspu:CGC55_03850 or cspu:CGC55_02205

45. UTP:cytidine 5'-phosphotransferase, EC 2.7.1.48
   UTP + Cytidine <=> UDP + CMP + H+  (cytosol)
   Genes: cspu:CGC55_13920

46. ATP:cytidine 5'-phosphotransferase, EC 2.7.1.-, 2.7.1.213, 2.7.1.48
   ATP + Cytidine <=> ADP + CMP + H+  (cytosol)
   Genes: cspu:CGC55_13920 or tlt:OCC_10494

47. GTP:cytidine 5'-phosphotransferase, EC 2.7.1.-, 2.7.1.48
   GTP + Cytidine <=> GDP + CMP + H+  (cytosol)
   Genes: cspu:CGC55_13920

48. ODCase, EC 4.1.1.23
   Orotidylic acid + H+ => CO2 + UMP  (cytosol)
   Genes: cspu:CGC55_02825

49. Cytidylate Kinase, EC 2.7.4.14, 2.7.4.25
   ATP + CMP + H+ <=> CDP + ADP  (cytosol)
   Genes: capn:CBG49_05075

50. ATP:CDP phosphotransferase, EC 2.7.4.6
   ATP + CDP <=> ADP + CTP  (cytosol)
   Genes: capn:CBG49_02945

51. Cytidine-5'-Monophosphate Phosphoribohydrolase, EC 3.2.2.10
   H2O + CMP <=> Cytosine + alpha-D-Ribose 5-phosphate  (cytosol)
   Genes: mec:Q7C_2179

52. 5,6-Dihydrothymine:NAD+ oxidoreductase, EC 1.3.1.1
   Dihydrothymine + NAD <=> Thymine + NADH + H+  (cytosol)
   Genes: hals:D7D81_09710

53. 3-Hydroxypropionate:Nadp+ Oxidoreductase, EC 1.1.1.-, 1.1.1.298
   Hydracrylic acid + NADP <=> 3-Oxopropanoate + NADPH + H+  (cytosol)
   Genes: capn:CBG49_14990

54. ATP:UDP phosphotransferase, EC 2.7.4.6
   ATP + UDP <=> ADP + UTP  (cytosol)
   Genes: capn:CBG49_02945

55. CTP synthase, EC 6.3.4.2
   UTP + H2O + ATP + L-Glutamine => CTP + ADP + Phosphate + L-Glutamate + 2 H+  (cytosol)
   Genes: capn:CBG49_08415

56. Utp:Ammonia Ligase (Adp-Forming), EC 6.3.4.2
   ATP + NH3 + UTP => ADP + Phosphate + CTP + 2 H+  (cytosol)
   Genes: capn:CBG49_08415

57. Atp:2'-Deoxy-5-Hydroxymethylcytidine-5'-Diphosphate Phosphotransferase, EC 2.7.4.6
   2'-Deoxy-5-hydroxymethylcytidine-5'-diphosphate + ATP <=> 2'-Deoxy-5-hydroxymethylcytidine-5'-triphosphate + ADP  (cytosol)
   Genes: capn:CBG49_02945

58. 5'-Nucleotidase (Dcmp), EC 3.1.3.-, 3.1.3.5
   dCMP + H2O => Deoxycytidine + Phosphate  (cytosol)
   Genes: ibu:IB211_02953c or mdv:C5Q96_06450 or rai:RA0C_0648 or cspu:CGC55_03850 or cspu:CGC55_02205

59. ATP:deoxycitidine 5'-phosphotransferase, EC 2.7.1.145, 2.7.1.74
   ATP + Deoxycytidine <=> ADP + H+ + dCMP  (cytosol)
   Genes: cspu:CGC55_13340 or tlt:OCC_10494